Reactions with no subsystem in Homo sapiens (part 2 of 4)
Subsystem of ecModel (SysBioChalmers/EnzymeConstrained_humanModels), a genome-scale metabolic model of Homo sapiens. It holds 1927 reactions and 1927 genes.

reaction | equation | compartment | EC | gene rule | PMID
prot_P18859_exchange | -> prot_P18859 | extracellular | - | ATP5PF | -
prot_P19174_exchange | -> prot_P19174 | extracellular | - | PLCG1 | -
prot_P19367_exchange | -> prot_P19367 | extracellular | - | HK1 | -
prot_P19387_exchange | -> prot_P19387 | extracellular | - | POLR2C | -
prot_P19388_exchange | -> prot_P19388 | extracellular | - | POLR2E | -
prot_P19404_exchange | -> prot_P19404 | extracellular | - | NDUFV2 | -
prot_P19525_exchange | -> prot_P19525 | extracellular | - | EIF2AK2 | -
prot_P19623_exchange | -> prot_P19623 | extracellular | - | SRM | -
prot_P19784_exchange | -> prot_P19784 | extracellular | - | CSNK2A2 | -
prot_P19961_exchange | -> prot_P19961 | extracellular | - | AMY2B | -
prot_P19971_exchange | -> prot_P19971 | extracellular | - | TYMP | -
prot_P20020_exchange | -> prot_P20020 | extracellular | - | ATP2B1 | -
prot_P20594_exchange | -> prot_P20594 | extracellular | - | NPR2 | -
prot_P20674_exchange | -> prot_P20674 | extracellular | - | COX5A | -
prot_P20839_exchange | -> prot_P20839 | extracellular | - | IMPDH1 | -
prot_P20933_exchange | -> prot_P20933 | extracellular | - | AGA | -
prot_P21127_exchange | -> prot_P21127 | extracellular | - | CDK11B | -
prot_P21266_exchange | -> prot_P21266 | extracellular | - | GSTM3 | -
prot_P21281_exchange | -> prot_P21281 | extracellular | - | ATP6V1B2 | -
prot_P21283_exchange | -> prot_P21283 | extracellular | - | ATP6V1C1 | -
prot_P21397_exchange | -> prot_P21397 | extracellular | - | MAOA | -
prot_P21399_exchange | -> prot_P21399 | extracellular | - | ACO1 | -
prot_P21549_exchange | -> prot_P21549 | extracellular | - | AGXT | -
prot_P21589_exchange | -> prot_P21589 | extracellular | - | NT5E | -
prot_P21673_exchange | -> prot_P21673 | extracellular | - | SAT1 | -
prot_P21675_exchange | -> prot_P21675 | extracellular | - | TAF1 | -
prot_P21802_exchange | -> prot_P21802 | extracellular | - | FGFR2 | -
prot_P21860_exchange | -> prot_P21860 | extracellular | - | ERBB3 | -
prot_P21912_exchange | -> prot_P21912 | extracellular | - | SDHB | -
prot_P21953_exchange | -> prot_P21953 | extracellular | - | BCKDHB | -
prot_P21964_exchange | -> prot_P21964 | extracellular | - | COMT | -
prot_P22033_exchange | -> prot_P22033 | extracellular | - | MMUT | -
prot_P22102_exchange | -> prot_P22102 | extracellular | - | GART | -
prot_P22234_exchange | -> prot_P22234 | extracellular | - | PAICS | -
prot_P22303_exchange | -> prot_P22303 | extracellular | - | ACHE | -
prot_P22304_exchange | -> prot_P22304 | extracellular | - | IDS | -
prot_P22307_exchange | -> prot_P22307 | extracellular | - | SCP2 | -
prot_P22309_exchange | -> prot_P22309 | extracellular | - | UGT1A1 | -
prot_P22352_exchange | -> prot_P22352 | extracellular | - | GPX3 | -
prot_P22392_exchange | -> prot_P22392 | extracellular | - | NME2 | -
prot_P22455_exchange | -> prot_P22455 | extracellular | - | FGFR4 | -
prot_P22607_exchange | -> prot_P22607 | extracellular | - | FGFR3 | -
prot_P22680_exchange | -> prot_P22680 | extracellular | - | CYP7A1 | -
prot_P22694_exchange | -> prot_P22694 | extracellular | - | PRKACB | -
prot_P22695_exchange | -> prot_P22695 | extracellular | - | UQCRC2 | -
prot_P22830_exchange | -> prot_P22830 | extracellular | - | FECH | -
prot_P23219_exchange | -> prot_P23219 | extracellular | - | PTGS1 | -
prot_P23368_exchange | -> prot_P23368 | extracellular | - | ME2 | -
prot_P23378_exchange | -> prot_P23378 | extracellular | - | GLDC | -
prot_P23381_exchange | -> prot_P23381 | extracellular | - | WARS1 | -
prot_P23434_exchange | -> prot_P23434 | extracellular | - | GCSH | -
prot_P23443_exchange | -> prot_P23443 | extracellular | - | RPS6KB1 | -
prot_P23458_exchange | -> prot_P23458 | extracellular | - | JAK1 | -
prot_P23468_exchange | -> prot_P23468 | extracellular | - | PTPRD | -
prot_P23469_exchange | -> prot_P23469 | extracellular | - | PTPRE | -
prot_P23470_exchange | -> prot_P23470 | extracellular | - | PTPRG | -
prot_P23526_exchange | -> prot_P23526 | extracellular | - | AHCY | -
prot_P23634_exchange | -> prot_P23634 | extracellular | - | ATP2B4 | -
prot_P23677_exchange | -> prot_P23677 | extracellular | - | ITPKA | -
prot_P23743_exchange | -> prot_P23743 | extracellular | - | DGKA | -
prot_P23786_exchange | -> prot_P23786 | extracellular | - | CPT2 | -
prot_P23919_exchange | -> prot_P23919 | extracellular | - | DTYMK | -
prot_P23921_exchange | -> prot_P23921 | extracellular | - | RRM1 | -
prot_P24311_exchange | -> prot_P24311 | extracellular | - | COX7B | -
prot_P24539_exchange | -> prot_P24539 | extracellular | - | ATP5PB | -
prot_P24666_exchange | -> prot_P24666 | extracellular | - | ACP1 | -
prot_P24752_exchange | -> prot_P24752 | extracellular | - | ACAT1 | -
prot_P24928_exchange | -> prot_P24928 | extracellular | - | ENSG00000181222 | -
prot_P24941_exchange | -> prot_P24941 | extracellular | - | CDK2 | -
prot_P25325_exchange | -> prot_P25325 | extracellular | - | MPST | -
prot_P25445_exchange | -> prot_P25445 | extracellular | - | FAS | -
prot_P25705_exchange | -> prot_P25705 | extracellular | - | ATP5F1A | -
prot_P26045_exchange | -> prot_P26045 | extracellular | - | PTPN3 | -
prot_P26358_exchange | -> prot_P26358 | extracellular | - | DNMT1 | -
prot_P26440_exchange | -> prot_P26440 | extracellular | - | IVD | -
prot_P26572_exchange | -> prot_P26572 | extracellular | - | MGAT1 | -
prot_P26639_exchange | -> prot_P26639 | extracellular | - | TARS1 | -
prot_P26640_exchange | -> prot_P26640 | extracellular | - | VARS1 | -
prot_P27037_exchange | -> prot_P27037 | extracellular | - | ACVR2A | -
prot_P27144_exchange | -> prot_P27144 | extracellular | - | AK4 | -
prot_P27361_exchange | -> prot_P27361 | extracellular | - | MAPK3 | -
prot_P27448_exchange | -> prot_P27448 | extracellular | - | MARK3 | -
prot_P27449_exchange | -> prot_P27449 | extracellular | - | ATP6V0C | -
prot_P27544_exchange | -> prot_P27544 | extracellular | - | CERS1 | -
prot_P27707_exchange | -> prot_P27707 | extracellular | - | DCK | -
prot_P27708_exchange | -> prot_P27708 | extracellular | - | CAD | -
prot_P27815_exchange | -> prot_P27815 | extracellular | - | PDE4A | -
prot_P27986_exchange | -> prot_P27986 | extracellular | - | PIK3R1 | -
prot_P28330_exchange | -> prot_P28330 | extracellular | - | ACADL | -
prot_P28331_exchange | -> prot_P28331 | extracellular | - | NDUFS1 | -
prot_P28332_exchange | -> prot_P28332 | extracellular | - | ADH6 | -
prot_P28340_exchange | -> prot_P28340 | extracellular | - | POLD1 | -
prot_P28482_exchange | -> prot_P28482 | extracellular | - | MAPK1 | -
prot_P28562_exchange | -> prot_P28562 | extracellular | - | DUSP1 | -
prot_P28827_exchange | -> prot_P28827 | extracellular | - | PTPRM | -
prot_P28838_exchange | -> prot_P28838 | extracellular | - | LAP3 | -
prot_P29074_exchange | -> prot_P29074 | extracellular | - | PTPN4 | -
prot_P29218_exchange | -> prot_P29218 | extracellular | - | IMPA1 | -
prot_P29317_exchange | -> prot_P29317 | extracellular | - | EPHA2 | -
prot_P29323_exchange | -> prot_P29323 | extracellular | - | EPHB2 | -
prot_P29350_exchange | -> prot_P29350 | extracellular | - | PTPN6 | -
prot_P29401_exchange | -> prot_P29401 | extracellular | - | TKT | -
prot_P29597_exchange | -> prot_P29597 | extracellular | - | TYK2 | -
prot_P30038_exchange | -> prot_P30038 | extracellular | - | ALDH4A1 | -
prot_P30041_exchange | -> prot_P30041 | extracellular | - | PRDX6 | -
prot_P30043_exchange | -> prot_P30043 | extracellular | - | BLVRB | -
prot_P30044_exchange | -> prot_P30044 | extracellular | - | PRDX5 | -
prot_P30048_exchange | -> prot_P30048 | extracellular | - | PRDX3 | -
prot_P30049_exchange | -> prot_P30049 | extracellular | - | ATP5F1D | -
prot_P30084_exchange | -> prot_P30084 | extracellular | - | ECHS1 | -
prot_P30085_exchange | -> prot_P30085 | extracellular | - | CMPK1 | -
prot_P30153_exchange | -> prot_P30153 | extracellular | - | PPP2R1A | -
prot_P30154_exchange | -> prot_P30154 | extracellular | - | PPP2R1B | -
prot_P30291_exchange | -> prot_P30291 | extracellular | - | WEE1 | -
prot_P30304_exchange | -> prot_P30304 | extracellular | - | CDC25A | -
prot_P30305_exchange | -> prot_P30305 | extracellular | - | CDC25B | -
prot_P30307_exchange | -> prot_P30307 | extracellular | - | CDC25C | -
prot_P30519_exchange | -> prot_P30519 | extracellular | - | HMOX2 | -
prot_P30520_exchange | -> prot_P30520 | extracellular | - | ADSS2 | -
prot_P30530_exchange | -> prot_P30530 | extracellular | - | AXL | -
prot_P30566_exchange | -> prot_P30566 | extracellular | - | ADSL | -
prot_P30793_exchange | -> prot_P30793 | extracellular | - | GCH1 | -
prot_P30837_exchange | -> prot_P30837 | extracellular | - | ALDH1B1 | -
prot_P30876_exchange | -> prot_P30876 | extracellular | - | POLR2B | -
prot_P31040_exchange | -> prot_P31040 | extracellular | - | SDHA | -
prot_P31153_exchange | -> prot_P31153 | extracellular | - | MAT2A | -
prot_P31213_exchange | -> prot_P31213 | extracellular | - | SRD5A2 | -
prot_P31321_exchange | -> prot_P31321 | extracellular | - | PRKAR1B | -
prot_P31350_exchange | -> prot_P31350 | extracellular | - | RRM2 | -
prot_P31512_exchange | -> prot_P31512 | extracellular | - | FMO4 | -
prot_P31749_exchange | -> prot_P31749 | extracellular | - | AKT1 | -
prot_P31751_exchange | -> prot_P31751 | extracellular | - | AKT2 | -
prot_P31930_exchange | -> prot_P31930 | extracellular | - | UQCRC1 | -
prot_P31937_exchange | -> prot_P31937 | extracellular | - | HIBADH | -
prot_P31939_exchange | -> prot_P31939 | extracellular | - | ATIC | -
prot_P32019_exchange | -> prot_P32019 | extracellular | - | INPP5B | -
prot_P32119_exchange | -> prot_P32119 | extracellular | - | PRDX2 | -
prot_P32189_exchange | -> prot_P32189 | extracellular | - | GK | -
prot_P32320_exchange | -> prot_P32320 | extracellular | - | CDA | -
prot_P32321_exchange | -> prot_P32321 | extracellular | - | DCTD | -
prot_P32322_exchange | -> prot_P32322 | extracellular | - | PYCR1 | -
prot_P32754_exchange | -> prot_P32754 | extracellular | - | HPD | -
prot_P32929_exchange | -> prot_P32929 | extracellular | - | CTH | -
prot_P33121_exchange | -> prot_P33121 | extracellular | - | ACSL1 | -
prot_P33316_exchange | -> prot_P33316 | extracellular | - | DUT | -
prot_P33908_exchange | -> prot_P33908 | extracellular | - | MAN1A1 | -
prot_P33981_exchange | -> prot_P33981 | extracellular | - | TTK | -
prot_P34059_exchange | -> prot_P34059 | extracellular | - | GALNS | -
prot_P34896_exchange | -> prot_P34896 | extracellular | - | SHMT1 | -
prot_P34897_exchange | -> prot_P34897 | extracellular | - | SHMT2 | -
prot_P34913_exchange | -> prot_P34913 | extracellular | - | EPHX2 | -
prot_P34925_exchange | -> prot_P34925 | extracellular | - | RYK | -
prot_P34949_exchange | -> prot_P34949 | extracellular | - | MPI | -
prot_P35269_exchange | -> prot_P35269 | extracellular | - | GTF2F1 | -
prot_P35270_exchange | -> prot_P35270 | extracellular | - | SPR | -
prot_P35475_exchange | -> prot_P35475 | extracellular | - | IDUA | -
prot_P35520_exchange | -> prot_P35520 | extracellular | - | CBS | -
prot_P35573_exchange | -> prot_P35573 | extracellular | - | AGL | -
prot_P35590_exchange | -> prot_P35590 | extracellular | - | TIE1 | -
prot_P35610_exchange | -> prot_P35610 | extracellular | - | SOAT1 | -
prot_P35658_exchange | -> prot_P35658 | extracellular | - | NUP214 | -
prot_P35790_exchange | -> prot_P35790 | extracellular | - | CHKA | -
prot_P35813_exchange | -> prot_P35813 | extracellular | - | PPM1A | -
prot_P35913_exchange | -> prot_P35913 | extracellular | - | PDE6B | -
prot_P35914_exchange | -> prot_P35914 | extracellular | - | HMGCL | -
prot_P36269_exchange | -> prot_P36269 | extracellular | - | GGT5 | -
prot_P36507_exchange | -> prot_P36507 | extracellular | - | MAP2K2 | -
prot_P36537_exchange | -> prot_P36537 | extracellular | - | UGT2B10 | -
prot_P36542_exchange | -> prot_P36542 | extracellular | - | ATP5F1C | -
prot_P36543_exchange | -> prot_P36543 | extracellular | - | ATP6V1E1 | -
prot_P36551_exchange | -> prot_P36551 | extracellular | - | CPOX | -
prot_P36871_exchange | -> prot_P36871 | extracellular | - | PGM1 | -
prot_P36873_exchange | -> prot_P36873 | extracellular | - | PPP1CC | -
prot_P36894_exchange | -> prot_P36894 | extracellular | - | BMPR1A | -
prot_P36896_exchange | -> prot_P36896 | extracellular | - | ACVR1B | -
prot_P36897_exchange | -> prot_P36897 | extracellular | - | TGFBR1 | -
prot_P36954_exchange | -> prot_P36954 | extracellular | - | POLR2I | -
prot_P36956_exchange | -> prot_P36956 | extracellular | - | SREBF1 | -
prot_P36957_exchange | -> prot_P36957 | extracellular | - | DLST | -
prot_P36959_exchange | -> prot_P36959 | extracellular | - | GMPR | -
prot_P36969_exchange | -> prot_P36969 | extracellular | - | GPX4 | -
prot_P37173_exchange | -> prot_P37173 | extracellular | - | TGFBR2 | -
prot_P37198_exchange | -> prot_P37198 | extracellular | - | NUP62 | -
prot_P37268_exchange | -> prot_P37268 | extracellular | - | FDFT1 | -
prot_P37287_exchange | -> prot_P37287 | extracellular | - | PIGA | -
prot_P37837_exchange | -> prot_P37837 | extracellular | - | TALDO1 | -
prot_P38117_exchange | -> prot_P38117 | extracellular | - | ETFB | -
prot_P38571_exchange | -> prot_P38571 | extracellular | - | LIPA | -
prot_P38606_exchange | -> prot_P38606 | extracellular | - | ATP6V1A | -
prot_P39656_exchange | -> prot_P39656 | extracellular | - | DDOST | -
prot_P40261_exchange | -> prot_P40261 | extracellular | - | NNMT | -
prot_P40925_exchange | -> prot_P40925 | extracellular | - | MDH1 | -
prot_P40926_exchange | -> prot_P40926 | extracellular | - | MDH2 | -
prot_P40937_exchange | -> prot_P40937 | extracellular | - | RFC5 | -
prot_P40939_exchange | -> prot_P40939 | extracellular | - | HADHA | -
prot_P41227_exchange | -> prot_P41227 | extracellular | - | NAA10 | -
prot_P41236_exchange | -> prot_P41236 | extracellular | - | PPP1R2 | -
prot_P41240_exchange | -> prot_P41240 | extracellular | - | CSK | -
prot_P41247_exchange | -> prot_P41247 | extracellular | - | PNPLA4 | -
prot_P41250_exchange | -> prot_P41250 | extracellular | - | GARS1 | -
prot_P41252_exchange | -> prot_P41252 | extracellular | - | IARS1 | -
prot_P41279_exchange | -> prot_P41279 | extracellular | - | MAP3K8 | -
prot_P41743_exchange | -> prot_P41743 | extracellular | - | PRKCI | -
prot_P42126_exchange | -> prot_P42126 | extracellular | - | ECI1 | -
prot_P42285_exchange | -> prot_P42285 | extracellular | - | MTREX | -
prot_P42330_exchange | -> prot_P42330 | extracellular | - | AKR1C3 | -
prot_P42336_exchange | -> prot_P42336 | extracellular | - | PIK3CA | -
prot_P42338_exchange | -> prot_P42338 | extracellular | - | PIK3CB | -
prot_P42356_exchange | -> prot_P42356 | extracellular | - | PI4KA | -
prot_P42679_exchange | -> prot_P42679 | extracellular | - | MATK | -
prot_P42684_exchange | -> prot_P42684 | extracellular | - | ABL2 | -
prot_P42765_exchange | -> prot_P42765 | extracellular | - | ACAA2 | -
prot_P42898_exchange | -> prot_P42898 | extracellular | - | MTHFR | -
prot_P43034_exchange | -> prot_P43034 | extracellular | - | PAFAH1B1 | -
prot_P43155_exchange | -> prot_P43155 | extracellular | - | CRAT | -
prot_P43234_exchange | -> prot_P43234 | extracellular | - | CTSO | -
prot_P43235_exchange | -> prot_P43235 | extracellular | - | CTSK | -
prot_P43251_exchange | -> prot_P43251 | extracellular | - | BTD | -
prot_P43304_exchange | -> prot_P43304 | extracellular | - | GPD2 | -
prot_P43353_exchange | -> prot_P43353 | extracellular | - | ALDH3B1 | -
prot_P43378_exchange | -> prot_P43378 | extracellular | - | PTPN9 | -
prot_P43490_exchange | -> prot_P43490 | extracellular | - | NAMPT | -
prot_P45954_exchange | -> prot_P45954 | extracellular | - | ACADSB | -
prot_P45983_exchange | -> prot_P45983 | extracellular | - | MAPK8 | -
prot_P45984_exchange | -> prot_P45984 | extracellular | - | MAPK9 | -
prot_P45985_exchange | -> prot_P45985 | extracellular | - | MAP2K4 | -
prot_P46019_exchange | -> prot_P46019 | extracellular | - | PHKA2 | -
prot_P46734_exchange | -> prot_P46734 | extracellular | - | MAP2K3 | -
prot_P46926_exchange | -> prot_P46926 | extracellular | - | GNPDA1 | -
prot_P46976_exchange | -> prot_P46976 | extracellular | - | GYG1 | -
prot_P46977_exchange | -> prot_P46977 | extracellular | - | STT3A | -
prot_P47895_exchange | -> prot_P47895 | extracellular | - | ALDH1A3 | -
prot_P47897_exchange | -> prot_P47897 | extracellular | - | QARS1 | -
prot_P47985_exchange | -> prot_P47985 | extracellular | - | UQCRFS1 | -
prot_P47989_exchange | -> prot_P47989 | extracellular | - | XDH | -
prot_P48047_exchange | -> prot_P48047 | extracellular | - | ATP5PO | -
prot_P48060_exchange | -> prot_P48060 | extracellular | - | GLIPR1 | -
prot_P48200_exchange | -> prot_P48200 | extracellular | - | IREB2 | -
prot_P48201_exchange | -> prot_P48201 | extracellular | - | ATP5MC3 | -
prot_P48426_exchange | -> prot_P48426 | extracellular | - | PIP4K2A | -
prot_P48449_exchange | -> prot_P48449 | extracellular | - | LSS | -
prot_P48454_exchange | -> prot_P48454 | extracellular | - | PPP3CC | -
prot_P48506_exchange | -> prot_P48506 | extracellular | - | GCLC | -
prot_P48507_exchange | -> prot_P48507 | extracellular | - | GCLM | -
prot_P48637_exchange | -> prot_P48637 | extracellular | - | GSS | -
prot_P48651_exchange | -> prot_P48651 | extracellular | - | PTDSS1 | -
prot_P48728_exchange | -> prot_P48728 | extracellular | - | AMT | -
prot_P48729_exchange | -> prot_P48729 | extracellular | - | CSNK1A1 | -
prot_P48730_exchange | -> prot_P48730 | extracellular | - | CSNK1D | -
prot_P48735_exchange | -> prot_P48735 | extracellular | - | IDH2 | -
prot_P49005_exchange | -> prot_P49005 | extracellular | - | POLD2 | -
prot_P49137_exchange | -> prot_P49137 | extracellular | - | MAPKAPK2 | -
prot_P49189_exchange | -> prot_P49189 | extracellular | - | ALDH9A1 | -
prot_P49247_exchange | -> prot_P49247 | extracellular | - | RPIA | -
prot_P49327_exchange | -> prot_P49327 | extracellular | - | FASN | -
prot_P49336_exchange | -> prot_P49336 | extracellular | - | CDK8 | -
prot_P49354_exchange | -> prot_P49354 | extracellular | - | FNTA | -
prot_P49356_exchange | -> prot_P49356 | extracellular | - | FNTB | -
prot_P49366_exchange | -> prot_P49366 | extracellular | - | DHPS | -
prot_P49411_exchange | -> prot_P49411 | extracellular | - | TUFM | -
prot_P49419_exchange | -> prot_P49419 | extracellular | - | ALDH7A1 | -
prot_P49441_exchange | -> prot_P49441 | extracellular | - | INPP1 | -
prot_P49585_exchange | -> prot_P49585 | extracellular | - | PCYT1A | -
prot_P49588_exchange | -> prot_P49588 | extracellular | - | AARS1 | -
prot_P49589_exchange | -> prot_P49589 | extracellular | - | CARS1 | -
prot_P49591_exchange | -> prot_P49591 | extracellular | - | SARS1 | -
prot_P49593_exchange | -> prot_P49593 | extracellular | - | PPM1F | -
prot_P49619_exchange | -> prot_P49619 | extracellular | - | DGKG | -
prot_P49641_exchange | -> prot_P49641 | extracellular | - | MAN2A2 | -
prot_P49674_exchange | -> prot_P49674 | extracellular | - | CSNK1E | -
prot_P49748_exchange | -> prot_P49748 | extracellular | - | ACADVL | -
prot_P49753_exchange | -> prot_P49753 | extracellular | - | ACOT2 | -
prot_P49759_exchange | -> prot_P49759 | extracellular | - | CLK1 | -
prot_P49760_exchange | -> prot_P49760 | extracellular | - | CLK2 | -
prot_P49761_exchange | -> prot_P49761 | extracellular | - | CLK3 | -
prot_P49790_exchange | -> prot_P49790 | extracellular | - | NUP153 | -
prot_P49792_exchange | -> prot_P49792 | extracellular | - | RANBP2 | -
prot_P49821_exchange | -> prot_P49821 | extracellular | - | NDUFV1 | -
prot_P49842_exchange | -> prot_P49842 | extracellular | - | WHR1 | -
prot_P49888_exchange | -> prot_P49888 | extracellular | - | SULT1E1 | -
prot_P49902_exchange | -> prot_P49902 | extracellular | - | NT5C2 | -
prot_P49914_exchange | -> prot_P49914 | extracellular | - | MTHFS | -
prot_P49915_exchange | -> prot_P49915 | extracellular | - | GMPS | -
prot_P49961_exchange | -> prot_P49961 | extracellular | - | ENTPD1 | -
prot_P50053_exchange | -> prot_P50053 | extracellular | - | KHK | -
prot_P50135_exchange | -> prot_P50135 | extracellular | - | HNMT | -
prot_P50213_exchange | -> prot_P50213 | extracellular | - | IDH3A | -
prot_P50225_exchange | -> prot_P50225 | extracellular | - | SULT1A1 | -
prot_P50226_exchange | -> prot_P50226 | extracellular | - | SULT1A2 | -
prot_P50336_exchange | -> prot_P50336 | extracellular | - | PPOX | -
prot_P50416_exchange | -> prot_P50416 | extracellular | - | CPT1A | -
prot_P50440_exchange | -> prot_P50440 | extracellular | - | GATM | -
prot_P50570_exchange | -> prot_P50570 | extracellular | - | DNM2 | -
prot_P50613_exchange | -> prot_P50613 | extracellular | - | CDK7 | -
prot_P50747_exchange | -> prot_P50747 | extracellular | - | HLCS | -
prot_P50750_exchange | -> prot_P50750 | extracellular | - | CDK9 | -
prot_P50897_exchange | -> prot_P50897 | extracellular | - | PPT1 | -
prot_P51003_exchange | -> prot_P51003 | extracellular | - | PAPOLA | -
prot_P51452_exchange | -> prot_P51452 | extracellular | - | DUSP3 | -
prot_P51460_exchange | -> prot_P51460 | extracellular | - | INSL3 | -
prot_P51553_exchange | -> prot_P51553 | extracellular | - | IDH3G | -
prot_P51570_exchange | -> prot_P51570 | extracellular | - | GALK1 | -
prot_P51617_exchange | -> prot_P51617 | extracellular | - | IRAK1 | -
prot_P51648_exchange | -> prot_P51648 | extracellular | - | ALDH3A2 | -
prot_P51649_exchange | -> prot_P51649 | extracellular | - | ALDH5A1 | -
prot_P51659_exchange | -> prot_P51659 | extracellular | - | HSD17B4 | -
prot_P51687_exchange | -> prot_P51687 | extracellular | - | SUOX | -
prot_P51688_exchange | -> prot_P51688 | extracellular | - | SGSH | -
prot_P51689_exchange | -> prot_P51689 | extracellular | - | ARSD | -
prot_P51812_exchange | -> prot_P51812 | extracellular | - | RPS6KA3 | -
prot_P51817_exchange | -> prot_P51817 | extracellular | - | PRKX | -
prot_P51828_exchange | -> prot_P51828 | extracellular | - | ADCY7 | -
prot_P51955_exchange | -> prot_P51955 | extracellular | - | NEK2 | -
prot_P51956_exchange | -> prot_P51956 | extracellular | - | NEK3 | -
prot_P51957_exchange | -> prot_P51957 | extracellular | - | NEK4 | -
prot_P51970_exchange | -> prot_P51970 | extracellular | - | NDUFA8 | -
prot_P52209_exchange | -> prot_P52209 | extracellular | - | PGD | -
prot_P52429_exchange | -> prot_P52429 | extracellular | - | DGKE | -
prot_P52434_exchange | -> prot_P52434 | extracellular | - | POLR2H | -
prot_P52435_exchange | -> prot_P52435 | extracellular | - | POLR2J | -
prot_P52788_exchange | -> prot_P52788 | extracellular | - | SMS | -
prot_P52789_exchange | -> prot_P52789 | extracellular | - | HK2 | -
prot_P52824_exchange | -> prot_P52824 | extracellular | - | DGKQ | -
prot_P52848_exchange | -> prot_P52848 | extracellular | - | NDST1 | -
prot_P52849_exchange | -> prot_P52849 | extracellular | - | NDST2 | -
prot_P52948_exchange | -> prot_P52948 | extracellular | - | NUP98 | -
prot_P53004_exchange | -> prot_P53004 | extracellular | - | BLVRA | -
prot_P53041_exchange | -> prot_P53041 | extracellular | - | PPP5C | -
prot_P53350_exchange | -> prot_P53350 | extracellular | - | PLK1 | -
prot_P53355_exchange | -> prot_P53355 | extracellular | - | DAPK1 | -
prot_P53396_exchange | -> prot_P53396 | extracellular | - | ACLY | -
prot_P53597_exchange | -> prot_P53597 | extracellular | - | SUCLG1 | -
prot_P53602_exchange | -> prot_P53602 | extracellular | - | MVD | -
prot_P53634_exchange | -> prot_P53634 | extracellular | - | CTSC | -
prot_P53667_exchange | -> prot_P53667 | extracellular | - | LIMK1 | -
prot_P53671_exchange | -> prot_P53671 | extracellular | - | LIMK2 | -
prot_P53701_exchange | -> prot_P53701 | extracellular | - | HCCS | -
prot_P53778_exchange | -> prot_P53778 | extracellular | - | MAPK12 | -
prot_P53803_exchange | -> prot_P53803 | extracellular | - | POLR2K | -
prot_P53816_exchange | -> prot_P53816 | extracellular | - | PLAAT3 | -
prot_P54098_exchange | -> prot_P54098 | extracellular | - | POLG | -
prot_P54136_exchange | -> prot_P54136 | extracellular | - | RARS1 | -
prot_P54317_exchange | -> prot_P54317 | extracellular | - | PNLIPRP2 | -
prot_P54577_exchange | -> prot_P54577 | extracellular | - | YARS1 | -
prot_P54687_exchange | -> prot_P54687 | extracellular | - | BCAT1 | -
prot_P54709_exchange | -> prot_P54709 | extracellular | - | ATP1B3 | -
prot_P54760_exchange | -> prot_P54760 | extracellular | - | EPHB4 | -
prot_P54764_exchange | -> prot_P54764 | extracellular | - | EPHA4 | -
prot_P54802_exchange | -> prot_P54802 | extracellular | - | NAGLU | -
prot_P54803_exchange | -> prot_P54803 | extracellular | - | GALC | -
prot_P54819_exchange | -> prot_P54819 | extracellular | - | AK2 | -
prot_P54886_exchange | -> prot_P54886 | extracellular | - | ALDH18A1 | -
prot_P55084_exchange | -> prot_P55084 | extracellular | - | HADHB | -
prot_P55263_exchange | -> prot_P55263 | extracellular | - | ADK | -
prot_P55786_exchange | -> prot_P55786 | extracellular | - | NPEPPS | -
prot_P55809_exchange | -> prot_P55809 | extracellular | - | OXCT1 | -
prot_P56134_exchange | -> prot_P56134 | extracellular | - | ATP5MF | -
prot_P56180_exchange | -> prot_P56180 | extracellular | - | TPTE | -
prot_P56181_exchange | -> prot_P56181 | extracellular | - | NDUFV3 | -
prot_P56192_exchange | -> prot_P56192 | extracellular | - | MARS1 | -
prot_P56282_exchange | -> prot_P56282 | extracellular | - | POLE2 | -
prot_P56378_exchange | -> prot_P56378 | extracellular | - | ATP5MJ | -
prot_P56381_exchange | -> prot_P56381 | extracellular | - | ATP5F1E | -
prot_P56385_exchange | -> prot_P56385 | extracellular | - | ATP5ME | -
prot_P56556_exchange | -> prot_P56556 | extracellular | - | NDUFA6 | -
prot_P56937_exchange | -> prot_P56937 | extracellular | - | HSD17B7 | -
prot_P57054_exchange | -> prot_P57054 | extracellular | - | PIGP | -
prot_P57740_exchange | -> prot_P57740 | extracellular | - | NUP107 | -
prot_P60174_exchange | -> prot_P60174 | extracellular | - | TPI1 | -
prot_P60484_exchange | -> prot_P60484 | extracellular | - | PTEN | -
prot_P60510_exchange | -> prot_P60510 | extracellular | - | PPP4C | -
prot_P60891_exchange | -> prot_P60891 | extracellular | - | PRPS1 | -
prot_P61009_exchange | -> prot_P61009 | extracellular | - | SPCS3 | -
prot_P61218_exchange | -> prot_P61218 | extracellular | - | POLR2F | -
prot_P61421_exchange | -> prot_P61421 | extracellular | - | ATP6V0D1 | -
prot_P61457_exchange | -> prot_P61457 | extracellular | - | PCBD1 | -
prot_P61599_exchange | -> prot_P61599 | extracellular | - | NAA20 | -
prot_P61803_exchange | -> prot_P61803 | extracellular | - | DAD1 | -
prot_P62136_exchange | -> prot_P62136 | extracellular | - | PPP1CA | -
prot_P62140_exchange | -> prot_P62140 | extracellular | - | PPP1CB | -
prot_P62487_exchange | -> prot_P62487 | extracellular | - | POLR2G | -
prot_P62714_exchange | -> prot_P62714 | extracellular | - | PPP2CB | -
prot_P62875_exchange | -> prot_P62875 | extracellular | - | POLR2L | -
prot_P63098_exchange | -> prot_P63098 | extracellular | - | PPP3R1 | -
prot_P63151_exchange | -> prot_P63151 | extracellular | - | PPP2R2A | -
prot_P67775_exchange | -> prot_P67775 | extracellular | - | PPP2CA | -
prot_P67812_exchange | -> prot_P67812 | extracellular | - | SEC11A | -
prot_P67870_exchange | -> prot_P67870 | extracellular | - | CSNK2B | -
prot_P68104_exchange | -> prot_P68104 | extracellular | - | EEF1A1 | -
prot_P68400_exchange | -> prot_P68400 | extracellular | - | CSNK2A1 | -
prot_P68402_exchange | -> prot_P68402 | extracellular | - | PAFAH1B2 | -
prot_P78329_exchange | -> prot_P78329 | extracellular | - | CYP4F2 | -
prot_P78330_exchange | -> prot_P78330 | extracellular | - | PSPH | -
prot_P78356_exchange | -> prot_P78356 | extracellular | - | PIP4K2B | -
prot_P78362_exchange | -> prot_P78362 | extracellular | - | SRPK2 | -
prot_P78368_exchange | -> prot_P78368 | extracellular | - | CSNK1G2 | -
prot_P78417_exchange | -> prot_P78417 | extracellular | - | GSTO1 | -
prot_P78527_exchange | -> prot_P78527 | extracellular | - | PRKDC | -
prot_P78540_exchange | -> prot_P78540 | extracellular | - | ARG2 | -
prot_P80192_exchange | -> prot_P80192 | extracellular | - | MAP3K9 | -
prot_P80404_exchange | -> prot_P80404 | extracellular | - | ABAT | -
prot_P83881_exchange | -> prot_P83881 | extracellular | - | RPL36A | -
prot_P83916_exchange | -> prot_P83916 | extracellular | - | CBX1 | -
prot_P98160_exchange | -> prot_P98160 | extracellular | - | HSPG2 | -
prot_P98194_exchange | -> prot_P98194 | extracellular | - | ATP2C1 | -
prot_P98196_exchange | -> prot_P98196 | extracellular | - | ATP11A | -
prot_P98198_exchange | -> prot_P98198 | extracellular | - | ATP8B2 | -
prot_Q00005_exchange | -> prot_Q00005 | extracellular | - | PPP2R2B | -
prot_Q00526_exchange | -> prot_Q00526 | extracellular | - | CDK3 | -
prot_Q00532_exchange | -> prot_Q00532 | extracellular | - | CDKL1 | -
prot_Q00534_exchange | -> prot_Q00534 | extracellular | - | CDK6 | -
prot_Q00535_exchange | -> prot_Q00535 | extracellular | - | CDK5 | -
prot_Q00536_exchange | -> prot_Q00536 | extracellular | - | CDK16 | -
prot_Q00537_exchange | -> prot_Q00537 | extracellular | - | CDK17 | -
prot_Q00722_exchange | -> prot_Q00722 | extracellular | - | PLCB2 | -
prot_Q00796_exchange | -> prot_Q00796 | extracellular | - | SORD | -
prot_Q00973_exchange | -> prot_Q00973 | extracellular | - | B4GALNT1 | -
prot_Q01415_exchange | -> prot_Q01415 | extracellular | - | GALK2 | -
prot_Q01432_exchange | -> prot_Q01432 | extracellular | - | AMPD3 | -
prot_Q01433_exchange | -> prot_Q01433 | extracellular | - | AMPD2 | -
prot_Q01469_exchange | -> prot_Q01469 | extracellular | - | FABP5 | -
prot_Q01581_exchange | -> prot_Q01581 | extracellular | - | HMGCS1 | -
prot_Q01813_exchange | -> prot_Q01813 | extracellular | - | PFKP | -
prot_Q01968_exchange | -> prot_Q01968 | extracellular | - | OCRL | -
prot_Q01970_exchange | -> prot_Q01970 | extracellular | - | PLCB3 | -
prot_Q01973_exchange | -> prot_Q01973 | extracellular | - | ROR1 | -
prot_Q01974_exchange | -> prot_Q01974 | extracellular | - | ROR2 | -
prot_Q02083_exchange | -> prot_Q02083 | extracellular | - | NAAA | -
prot_Q02127_exchange | -> prot_Q02127 | extracellular | - | DHODH | -
prot_Q02156_exchange | -> prot_Q02156 | extracellular | - | PRKCE | -
prot_Q02218_exchange | -> prot_Q02218 | extracellular | - | OGDH | -
prot_Q02252_exchange | -> prot_Q02252 | extracellular | - | ALDH6A1 | -
prot_Q02742_exchange | -> prot_Q02742 | extracellular | - | GCNT1 | -
prot_Q02750_exchange | -> prot_Q02750 | extracellular | - | MAP2K1 | -
prot_Q02779_exchange | -> prot_Q02779 | extracellular | - | MAP3K10 | -
prot_Q02809_exchange | -> prot_Q02809 | extracellular | - | PLOD1 | -
prot_Q03013_exchange | -> prot_Q03013 | extracellular | - | GSTM4 | -
prot_Q03154_exchange | -> prot_Q03154 | extracellular | - | ACY1 | -
prot_Q03164_exchange | -> prot_Q03164 | extracellular | - | KMT2A | -
prot_Q03393_exchange | -> prot_Q03393 | extracellular | - | PTS | -
prot_Q03426_exchange | -> prot_Q03426 | extracellular | - | MVK | -
prot_Q04446_exchange | -> prot_Q04446 | extracellular | - | GBE1 | -
prot_Q04760_exchange | -> prot_Q04760 | extracellular | - | GLO1 | -
prot_Q04771_exchange | -> prot_Q04771 | extracellular | - | ACVR1 | -
prot_Q04912_exchange | -> prot_Q04912 | extracellular | - | MST1R | -
prot_Q05193_exchange | -> prot_Q05193 | extracellular | - | DNM1 | -
prot_Q05209_exchange | -> prot_Q05209 | extracellular | - | PTPN12 | -
prot_Q05397_exchange | -> prot_Q05397 | extracellular | - | PTK2 | -
prot_Q05513_exchange | -> prot_Q05513 | extracellular | - | PRKCZ | -
prot_Q05639_exchange | -> prot_Q05639 | extracellular | - | EEF1A2 | -
prot_Q05655_exchange | -> prot_Q05655 | extracellular | - | PRKCD | -
prot_Q05923_exchange | -> prot_Q05923 | extracellular | - | DUSP2 | -
prot_Q05932_exchange | -> prot_Q05932 | extracellular | - | FPGS | -
prot_Q05D32_exchange | -> prot_Q05D32 | extracellular | - | CTDSPL2 | -
prot_Q06055_exchange | -> prot_Q06055 | extracellular | - | ATP5MC2 | -
prot_Q06124_exchange | -> prot_Q06124 | extracellular | - | PTPN11 | -
prot_Q06136_exchange | -> prot_Q06136 | extracellular | - | KDSR | -
prot_Q06190_exchange | -> prot_Q06190 | extracellular | - | PPP2R3A | -
prot_Q06203_exchange | -> prot_Q06203 | extracellular | - | PPAT | -
prot_Q06210_exchange | -> prot_Q06210 | extracellular | - | GFPT1 | -
prot_Q06278_exchange | -> prot_Q06278 | extracellular | - | AOX1 | -
prot_Q06418_exchange | -> prot_Q06418 | extracellular | - | TYRO3 | -
prot_Q06830_exchange | -> prot_Q06830 | extracellular | - | PRDX1 | -
prot_Q07002_exchange | -> prot_Q07002 | extracellular | - | CDK18 | -
prot_Q07326_exchange | -> prot_Q07326 | extracellular | - | PIGF | -
prot_Q07864_exchange | -> prot_Q07864 | extracellular | - | POLE | -
prot_Q07912_exchange | -> prot_Q07912 | extracellular | - | TNK2 | -
prot_Q07973_exchange | -> prot_Q07973 | extracellular | - | CYP24A1 | -
prot_Q08209_exchange | -> prot_Q08209 | extracellular | - | PPP3CA | -
prot_Q08257_exchange | -> prot_Q08257 | extracellular | - | CRYZ | -
prot_Q08345_exchange | -> prot_Q08345 | extracellular | - | DDR1 | -
prot_Q08426_exchange | -> prot_Q08426 | extracellular | - | EHHADH | -
prot_Q08477_exchange | -> prot_Q08477 | extracellular | - | CYP4F3 | -
prot_Q09013_exchange | -> prot_Q09013 | extracellular | - | DMPK | -
prot_Q09328_exchange | -> prot_Q09328 | extracellular | - | MGAT5 | -
prot_Q0VAA5_exchange | -> prot_Q0VAA5 | extracellular | - | PLCXD2 | -
prot_Q10469_exchange | -> prot_Q10469 | extracellular | - | MGAT2 | -
prot_Q10471_exchange | -> prot_Q10471 | extracellular | - | GALNT2 | -
prot_Q10472_exchange | -> prot_Q10472 | extracellular | - | GALNT1 | -
prot_Q10586_exchange | -> prot_Q10586 | extracellular | - | DBP | -
prot_Q10588_exchange | -> prot_Q10588 | extracellular | - | BST1 | -
prot_Q10713_exchange | -> prot_Q10713 | extracellular | - | PMPCA | -
prot_Q11201_exchange | -> prot_Q11201 | extracellular | - | ST3GAL1 | -